A KEGG organism pathway
Organism: Francisella tularensis subsp. holarctica OSU18 (Prokaryotes > Bacteria > other Gammaproteobacteria > Francisella)
The steps and any description are KEGG's general ones. This genome's genes are matched to them by orthology.

Reaction sequence 1
Step 1: Acetyl-CoA + Oxaloacetate <=> Citrate. Citrate + CoA <=> Acetyl-CoA + H2O + Oxaloacetate (R00351, EC 2.3.3.1). Catalysed by citrate synthase: gltA (FTH_1725).
Step 2: Citrate <=> Isocitrate. Citrate <=> cis-Aconitate + H2O (R01325, EC 4.2.1.3). Catalysed by aconitate hydratase: acnA (FTH_1708). Then: Isocitrate <=> cis-Aconitate + H2O (R01900, EC 4.2.1.3). Catalysed by aconitate hydratase: acnA. Alternatively: Citrate <=> Isocitrate (R01324, EC 4.2.1.3). Catalysed by aconitate hydratase: acnA.
Step 3: Isocitrate => 2-Oxoglutarate. Isocitrate + NADP+ <=> Oxalosuccinate + NADPH + H+ (R01899, EC 1.1.1.42). Catalysed by isocitrate dehydrogenase: FTH_0588. Then: Oxalosuccinate <=> 2-Oxoglutarate + CO2 (R00268, EC 1.1.1.42). Catalysed by isocitrate dehydrogenase: FTH_0588. Alternatively: Isocitrate + NADP+ <=> 2-Oxoglutarate + CO2 + NADPH + H+ (R00267, EC 1.1.1.42). Catalysed by isocitrate dehydrogenase: FTH_0588.
Step 4: 2-Oxoglutarate + Enzyme N6-(lipoyl)lysine => [Dihydrolipoyllysine-residue succinyltransferase] S-succinyldihydrolipoyllysine. 2-Oxoglutarate + Thiamin diphosphate <=> 3-Carboxy-1-hydroxypropyl-ThPP + CO2 (R00621, EC 1.2.4.2). Catalysed by 2-oxoglutarate dehydrogenase E1 component: sucA (FTH_1720). Then: 3-Carboxy-1-hydroxypropyl-ThPP + Enzyme N6-(lipoyl)lysine <=> [Dihydrolipoyllysine-residue succinyltransferase] S-succinyldihydrolipoyllysine + Thiamin diphosphate (R03316, EC 1.2.4.2). Catalysed by 2-oxoglutarate dehydrogenase E1 component: sucA. Alternatively: 2-Oxoglutarate + Enzyme N6-(lipoyl)lysine <=> [Dihydrolipoyllysine-residue succinyltransferase] S-succinyldihydrolipoyllysine + CO2 (R01700, EC 1.2.4.2). Catalysed by 2-oxoglutarate dehydrogenase E1 component: sucA.
Step 5: [Dihydrolipoyllysine-residue succinyltransferase] S-succinyldihydrolipoyllysine <=> Succinyl-CoA + Enzyme N6-(dihydrolipoyl)lysine. Succinyl-CoA + Enzyme N6-(dihydrolipoyl)lysine <=> CoA + [Dihydrolipoyllysine-residue succinyltransferase] S-succinyldihydrolipoyllysine (R02570, EC 2.3.1.61). Catalysed by 2-oxoglutarate dehydrogenase E2 component (dihydrolipoamide succinyltransferase): sucB (FTH_1719).
Step 6: Enzyme N6-(dihydrolipoyl)lysine <=> Enzyme N6-(lipoyl)lysine. Enzyme N6-(dihydrolipoyl)lysine + NAD+ <=> Enzyme N6-(lipoyl)lysine + NADH + H+ (R07618, EC 1.8.1.4). Catalysed by dihydrolipoyl dehydrogenase: lpd (FTH_0312).
Step 7: Succinyl-CoA <=> Succinate. ATP + Succinate + CoA <=> ADP + Orthophosphate + Succinyl-CoA (R00405, EC 6.2.1.5). Catalysed by succinyl-CoA synthetase alpha subunit: sucD (FTH_1505); succinyl-CoA synthetase beta subunit: sucC (FTH_1504).
Step 8: Succinate <=> Fumarate. Quinone + Succinate <=> Hydroquinone + Fumarate (R02164, EC 1.3.5.1). Catalysed by succinate dehydrogenase flavoprotein subunit: sdhA (FTH_1722); succinate dehydrogenase iron-sulfur subunit: sdhB (FTH_1721); succinate dehydrogenase cytochrome b subunit: sdhC (FTH_1724); succinate dehydrogenase membrane anchor subunit: sdhD (FTH_1723).
Step 9: Fumarate <=> (S)-Malate. (S)-Malate <=> Fumarate + H2O (R01082, EC 4.2.1.2). Catalysed by fumarate hydratase, class I: fumA (FTH_0524); fumarate hydratase, class II: fumC (FTH_0212).
Step 10: (S)-Malate <=> Oxaloacetate. (S)-Malate + NAD+ <=> Oxaloacetate + NADH + H+ (R00342, EC 1.1.1.37). Catalysed by malate dehydrogenase: mdh (FTH_0966).

Reaction sequence 2
Step 1: Pyruvate + Thiamin diphosphate => 2-(alpha-Hydroxyethyl)thiamine diphosphate. Pyruvate + Thiamin diphosphate <=> 2-(alpha-Hydroxyethyl)thiamine diphosphate + CO2 (R00014, EC 1.2.4.1). Catalysed by pyruvate dehydrogenase E1 component: aceE (FTH_0310).
Step 2: 2-(alpha-Hydroxyethyl)thiamine diphosphate + Enzyme N6-(lipoyl)lysine <=> [Dihydrolipoyllysine-residue acetyltransferase] S-acetyldihydrolipoyllysine + Thiamin diphosphate (R03270, EC 1.2.4.1). Catalysed by pyruvate dehydrogenase E1 component: aceE.
Step 3: [Dihydrolipoyllysine-residue acetyltransferase] S-acetyldihydrolipoyllysine <=> Acetyl-CoA + Enzyme N6-(dihydrolipoyl)lysine. Acetyl-CoA + Enzyme N6-(dihydrolipoyl)lysine <=> CoA + [Dihydrolipoyllysine-residue acetyltransferase] S-acetyldihydrolipoyllysine (R02569, EC 2.3.1.12). Catalysed by pyruvate dehydrogenase E2 component (dihydrolipoyllysine-residue acetyltransferase): aceF (FTH_0311).
Alternative to steps 1-3: Pyruvate => Acetyl-CoA. Pyruvate + CoA + NAD+ <=> Acetyl-CoA + CO2 + NADH + H+ (R00209, EC 1.2.1.104). Catalysed by pyruvate dehydrogenase E1 component: aceE; dihydrolipoyl dehydrogenase: lpd; pyruvate dehydrogenase E2 component (dihydrolipoyllysine-residue acetyltransferase): aceF.
Step 4: Enzyme N6-(dihydrolipoyl)lysine <=> Enzyme N6-(lipoyl)lysine. Reaction R07618 (lpd), as in step 6 of reaction sequence 1.

Further reactions
Oxaloacetate => Phosphoenolpyruvate. ATP + Oxaloacetate <=> ADP + Phosphoenolpyruvate + CO2 (R00341, EC 4.1.1.49). Catalysed by phosphoenolpyruvate carboxykinase (ATP): pckA (FTH_1563).

The pathway described above: Citrate cycle (TCA cycle) - Francisella tularensis subsp. holarctica OSU18
KEGG pathway fth00020
Class: Metabolism > Carbohydrate metabolism

The citrate cycle (TCA cycle, Krebs cycle) is an important aerobic pathway for the final steps of the oxidation of carbohydrates and fatty acids. The cycle starts with acetyl-CoA, the activated form of acetate, derived from glycolysis and pyruvate oxidation for carbohydrates and from beta oxidation of fatty acids. The two-carbon acetyl group in acetyl-CoA is transferred to the four-carbon compound of oxaloacetate to form the six-carbon compound of citrate. In a series of reactions two carbons in citrate are oxidized to CO2 and the reaction pathway supplies NADH for use in the oxidative phosphorylation and other metabolic processes. The pathway also supplies important precursor metabolites including 2-oxoglutarate. At the end of the cycle the remaining four-carbon part is transformed back to oxaloacetate. According to the genome sequence data, many organisms seem to lack genes for the full cycle, but contain genes for specific segments.

Modules complete in this genome
Citrate cycle, first carbon oxidation, oxaloacetate => 2-oxoglutarate (M00010)
Citrate cycle, second carbon oxidation, 2-oxoglutarate => oxaloacetate (M00011)
Gluconeogenesis, oxaloacetate => fructose-6P (M00003)
Citrate cycle (TCA cycle, Krebs cycle) (M00009)
Pyruvate oxidation, pyruvate => acetyl-CoA (M00307)
